BiGGr 562_58452: Reactions with no subsystem (part 5 of 5)
Organism: Escherichia coli (genome 562.58452)
579 reactions and 249 genes.

475. Lysophospholipase L1 (2-acylglycerophosphotidate, n-C14:1) (periplasm) (__Ecoli_panGEMs__LPLIPAL1A141pp)
   1-tetradec-7-enoyl-sn-glycerol 3-phosphate + H2O → sn-glycerol 3-phosphate(2-) + hydron + myristoleate  (periplasm)
   Genes: OKBOCJPD_03222

476. Phospholipase A1 (phosphatidate, n-C14:1) (periplasm) (__Ecoli_panGEMs__PLIPA1A141pp)
   H2O + 1,2-ditetradec-7-enoyl-sn-glycerol 3-phosphate → 2-tetradec-7-enoyl-sn-glycerol 3-phosphate + myristoleate  (periplasm)
   Genes: OKBOCJPD_04308

477. Phospholipase A1 (phosphatidylglycerol, n-C14:1) (periplasm) (__Ecoli_panGEMs__PLIPA1G141pp)
   H2O + Phosphatidylglycerol (ditetradec-7-enoyl, n-C14:1) → 2-Acyl-sn-glycero-3-phosphoglycerol (n-C14:1) + hydron + myristoleate  (periplasm)
   Genes: OKBOCJPD_04308

478. Phospholipase A2 (phosphatidylglycerol, n-C14:1) (periplasm) (__Ecoli_panGEMs__PLIPA2G141pp)
   H2O + Phosphatidylglycerol (ditetradec-7-enoyl, n-C14:1) → 1-Acyl-sn-glycero-3-phosphoglycerol (n-C14:1) + hydron + myristoleate  (periplasm)
   Genes: OKBOCJPD_04308

479. Lysophospholipase L1 (2-acylglycerophosphoglycerol, n-C14:1) (periplasm) (__Ecoli_panGEMs__LPLIPAL1G141pp)
   1-Acyl-sn-glycero-3-phosphoglycerol (n-C14:1) + H2O → sn-glycero-3-phosphoglycerol(1-) + hydron + myristoleate  (periplasm)
   Genes: OKBOCJPD_03222

480. Phosphatidylglycerol phosphate phosphatase (periplasm, n-C14:1) (__Ecoli_panGEMs__PGPP141pp)
   H2O + Phosphatidylglycerophosphate (ditetradec-7-enoyl, n-C14:1) → Phosphatidylglycerol (ditetradec-7-enoyl, n-C14:1) + phosphate  (periplasm)
   Genes: OKBOCJPD_03299 or OKBOCJPD_02452

481. Phosphatidylglycerol phosphate phosphatase (periplasm, n-C16:0) (__Ecoli_panGEMs__PGPP160pp)
   H2O + Phosphatidylglycerophosphate (dihexadecanoyl, n-C16:0) → Phosphatidylglycerol (dihexadecanoyl, n-C16:0) + phosphate  (periplasm)
   Genes: OKBOCJPD_03299 or OKBOCJPD_02452

482. Phosphatidylglycerol phosphate phosphatase (periplasm, n-C18:0) (__Ecoli_panGEMs__PGPP180pp)
   H2O + Phosphatidylglycerophosphate (dioctadecanoyl, n-C18:0) → Phosphatidylglycerol (dioctadecanoyl, n-C18:0) + phosphate  (periplasm)
   Genes: OKBOCJPD_03299 or OKBOCJPD_02452

483. Lysophospholipase L2 (2-acylglycerophosphotidate, n-C14:1) (__Ecoli_panGEMs__LPLIPAL2A141)
   2-tetradec-7-enoyl-sn-glycerol 3-phosphate + H2O → sn-glycerol 3-phosphate(2-) + 2 hydron + myristoleate  (cytosol)
   Genes: OKBOCJPD_04304

484. Phosphatidylglycerol synthase (n-C16:0) (__Ecoli_panGEMs__PGSA160)
   CDP-dipalmitoyl-sn-glycerol(2-) + sn-glycerol 3-phosphate(2-) → cytidine 5'-monophosphate(2-) + hydron + Phosphatidylglycerophosphate (dihexadecanoyl, n-C16:0)  (cytosol)
   Genes: OKBOCJPD_01781

485. Phosphatidylglycerol phosphate phosphatase (n-C16:0) (__Ecoli_panGEMs__PGPP160)
   H2O + Phosphatidylglycerophosphate (dihexadecanoyl, n-C16:0) → Phosphatidylglycerol (dihexadecanoyl, n-C16:0) + phosphate  (cytosol)
   Genes: OKBOCJPD_03299 or OKBOCJPD_02452

486. Murein crosslinking transpeptidase 1A:(A2pm->D-ala) (periplasm) (__Ecoli_panGEMs__MCTP1App)
   Two linked disacharide pentapeptide murein units (uncrosslinked, middle of chain) → D-alanine + Two disacharide linked murein units, pentapeptide crosslinked tetrapeptide (A2pm->D-ala) (middle of chain)  (periplasm)
   Genes: (OKBOCJPD_03097 and OKBOCJPD_03635 and OKBOCJPD_00319) or (OKBOCJPD_03097 and OKBOCJPD_03635 and OKBOCJPD_03577)

487. Murein D,D-carboxypeptidase (murein5px4p) (periplasm) (__Ecoli_panGEMs__MDDCP1pp)
   H2O + Two disacharide linked murein units, pentapeptide crosslinked tetrapeptide (A2pm->D-ala) (middle of chain) → D-alanine + Two disacharide linked murein units, tetrapeptide corsslinked tetrapeptide (A2pm->D-ala) (middle of chain)  (periplasm)
   Genes: OKBOCJPD_03100 or OKBOCJPD_00531 or OKBOCJPD_02898 or OKBOCJPD_01673 or OKBOCJPD_03340 or OKBOCJPD_01246

488. Murein D,D-endopeptidase (murein4px4p) (periplasm) (__Ecoli_panGEMs__MDDEP1pp)
   H2O + Two disacharide linked murein units, tetrapeptide corsslinked tetrapeptide (A2pm->D-ala) (middle of chain) → Two linked disacharide tetrapeptide murein units (uncrosslinked, middle of chain)  (periplasm)
   Genes: OKBOCJPD_00531 or OKBOCJPD_01357 or OKBOCJPD_01558 or OKBOCJPD_02037 or OKBOCJPD_01834 or OKBOCJPD_01510 or OKBOCJPD_03340

489. Murein lytic transglycosylase (murein4p4p) (periplasm) (__Ecoli_panGEMs__MLTGY1pp)
   Two linked disacharide tetrapeptide murein units (uncrosslinked, middle of chain) → 2 N-Acetyl-D-glucosamine(anhydrous)N-Acetylmuramyl-tetrapeptide  (periplasm)
   Genes: OKBOCJPD_00732 or OKBOCJPD_03726 or OKBOCJPD_00871 or OKBOCJPD_00991 or OKBOCJPD_02571 or OKBOCJPD_01123 or OKBOCJPD_03514 or OKBOCJPD_02644

490. N-Acetyl-D-glucosamine(anhydrous)N-Acetylmuramyl-tetrapeptide amidase (periplasm) (__Ecoli_panGEMs__AGM4PApp)
   N-Acetyl-D-glucosamine(anhydrous)N-Acetylmuramyl-tetrapeptide + H2O → L-alanine-D-glutamate-meso-2,6-diaminoheptanedioate-D-alanine + N-Acetyl-D-glucosamine(anhydrous)N-Acetylmuramic acid  (periplasm)
   Genes: OKBOCJPD_00867 or OKBOCJPD_03949 or OKBOCJPD_01241 or OKBOCJPD_02870

491. Tetrapeptide L,D-carboxypeptidase (periplasm) (__Ecoli_panGEMs__4PCPpp)
   L-alanine-D-glutamate-meso-2,6-diaminoheptanedioate-D-alanine + H2O → L-alanine-D-glutamate-meso-2,6-diaminoheptanedioate + D-alanine  (periplasm)
   Genes: OKBOCJPD_01510

492. N-Acetyl-D-glucosamine(anhydrous)N-Acetylmuramyl-tetrapeptide L,D-carboxypeptidase (periplasmic) (__Ecoli_panGEMs__AGM4PCPpp)
   N-Acetyl-D-glucosamine(anhydrous)N-Acetylmuramyl-tetrapeptide + H2O → D-alanine + N-Acetyl-D-glucosamine(anhydrous)N-Acetylmuramyl-tripeptide  (periplasm)
   Genes: OKBOCJPD_01510

493. N-Acetyl-D-glucosamine(anhydrous)N-Acetylmuramyl-tripeptide amidase (periplasm) (__Ecoli_panGEMs__AGM3PApp)
   N-Acetyl-D-glucosamine(anhydrous)N-Acetylmuramyl-tripeptide + H2O → L-alanine-D-glutamate-meso-2,6-diaminoheptanedioate + N-Acetyl-D-glucosamine(anhydrous)N-Acetylmuramic acid  (periplasm)
   Genes: OKBOCJPD_03949 or OKBOCJPD_01241 or OKBOCJPD_00867 or OKBOCJPD_02870

494. Murein L,D-carboxypeptidase (murein4p4p) (periplasm) (__Ecoli_panGEMs__MLDCP1Bpp)
   H2O + Two linked disacharide tetrapeptide murein units (uncrosslinked, middle of chain) → D-alanine + Two linked disacharide tetrapeptide and tripeptide murein units (uncrosslinked, middle of chain)  (periplasm)
   Genes: OKBOCJPD_02810 or OKBOCJPD_01707 or OKBOCJPD_02628 or OKBOCJPD_02013 or OKBOCJPD_02920

495. Murein L,D-carboxypeptidase (murein4p3p) (periplasm) (__Ecoli_panGEMs__MLDCP2Bpp)
   H2O + Two linked disacharide tetrapeptide and tripeptide murein units (uncrosslinked, middle of chain) → D-alanine + Two linked disacharide tripeptide murein units (uncrosslinked, middle of chain)  (periplasm)
   Genes: OKBOCJPD_02628 or OKBOCJPD_02920 or OKBOCJPD_01707 or OKBOCJPD_02013 or OKBOCJPD_02810

496. Murein lytic transglycosylase (murein3p3p) (periplasm) (__Ecoli_panGEMs__MLTGY3pp)
   Two linked disacharide tripeptide murein units (uncrosslinked, middle of chain) → 2 N-Acetyl-D-glucosamine(anhydrous)N-Acetylmuramyl-tripeptide  (periplasm)
   Genes: OKBOCJPD_03726 or OKBOCJPD_00871 or OKBOCJPD_00991 or OKBOCJPD_02571 or OKBOCJPD_00732 or OKBOCJPD_01123 or OKBOCJPD_03514 or OKBOCJPD_02644

497. Murein lytic transglycosylase (murein4p3p) (periplasm) (__Ecoli_panGEMs__MLTGY2pp)
   Two linked disacharide tetrapeptide and tripeptide murein units (uncrosslinked, middle of chain) → N-Acetyl-D-glucosamine(anhydrous)N-Acetylmuramyl-tripeptide + N-Acetyl-D-glucosamine(anhydrous)N-Acetylmuramyl-tetrapeptide  (periplasm)
   Genes: OKBOCJPD_00732 or OKBOCJPD_03726 or OKBOCJPD_00871 or OKBOCJPD_00991 or OKBOCJPD_02571 or OKBOCJPD_01123 or OKBOCJPD_03514 or OKBOCJPD_02644

498. Murein L,D-carboxypeptidase (murein5px4p) (periplasm) (__Ecoli_panGEMs__MLDCP1App)
   H2O + Two disacharide linked murein units, pentapeptide crosslinked tetrapeptide (A2pm->D-ala) (middle of chain) → D-alanyl-D-alanine zwitterion + Two disacharide linked murein units, tripeptide crosslinked tetrapeptide (A2pm->D-ala) (middle of chain)  (periplasm)
   Genes: OKBOCJPD_02810 or OKBOCJPD_01707 or OKBOCJPD_02628 or OKBOCJPD_02013 or OKBOCJPD_02920

499. Murein D,D-endopeptidase (murein3px4p) (periplasm) (__Ecoli_panGEMs__MDDEP2pp)
   H2O + Two disacharide linked murein units, tripeptide crosslinked tetrapeptide (A2pm->D-ala) (middle of chain) → Two linked disacharide tetrapeptide and tripeptide murein units (uncrosslinked, middle of chain)  (periplasm)
   Genes: OKBOCJPD_00531 or OKBOCJPD_01357 or OKBOCJPD_01558 or OKBOCJPD_02037 or OKBOCJPD_01834 or OKBOCJPD_01510 or OKBOCJPD_03340

500. Murein D,D-endopeptidase (murein5px4p) (periplasm) (__Ecoli_panGEMs__MDDEP3pp)
   H2O + Two disacharide linked murein units, pentapeptide crosslinked tetrapeptide (A2pm->D-ala) (middle of chain) → Two linked disacharide pentapeptide and tetrapeptide murein units (uncrosslinked, middle of chain)  (periplasm)
   Genes: OKBOCJPD_00531 or OKBOCJPD_01357 or OKBOCJPD_01558 or OKBOCJPD_01510 or OKBOCJPD_03340 or OKBOCJPD_02037 or OKBOCJPD_01834

501. Murein D,D-carboxypeptidase (murein5p4p) (periplasm) (__Ecoli_panGEMs__MDDCP4pp)
   H2O + Two linked disacharide pentapeptide and tetrapeptide murein units (uncrosslinked, middle of chain) → D-alanine + Two linked disacharide tetrapeptide murein units (uncrosslinked, middle of chain)  (periplasm)
   Genes: OKBOCJPD_03100 or OKBOCJPD_00531 or OKBOCJPD_02898 or OKBOCJPD_01673 or OKBOCJPD_01246 or OKBOCJPD_03340

502. Murein crosslinking transpeptidase 1A:(A2pm->D-ala) (periplasm) (__Ecoli_panGEMs__MCTP2App)
   Three linked disacharide pentapeptide murein units (uncrosslinked, middle of chain) → 2 D-alanine + Three disacharide linked murein units (pentapeptide crosslinked tetrapeptide (A2pm->D-ala) tetrapeptide corsslinked tetrapeptide (A2pm->D-ala)) (middle of chain)  (periplasm)
   Genes: (OKBOCJPD_03097 and OKBOCJPD_03635 and OKBOCJPD_00319) or (OKBOCJPD_03097 and OKBOCJPD_03635 and OKBOCJPD_03577)

503. Murein D,D-carboxypeptidase (murein5px4px4p) (periplasm) (__Ecoli_panGEMs__MDDCP2pp)
   H2O + Three disacharide linked murein units (pentapeptide crosslinked tetrapeptide (A2pm->D-ala) tetrapeptide corsslinked tetrapeptide (A2pm->D-ala)) (middle of chain) → D-alanine + Three disacharide linked murein units (tetrapeptide crosslinked tetrapeptide (A2pm->D-ala) & tetrapeptide corsslinked tetrapeptide (A2pm->D-ala)) (middle of chain)  (periplasm)
   Genes: OKBOCJPD_03100 or OKBOCJPD_00531 or OKBOCJPD_02898 or OKBOCJPD_01673 or OKBOCJPD_01246 or OKBOCJPD_03340

504. Murein D,D-endopeptidase (murein4px4px4p) (periplasm) (__Ecoli_panGEMs__MDDEP4pp)
   H2O + Three disacharide linked murein units (tetrapeptide crosslinked tetrapeptide (A2pm->D-ala) & tetrapeptide corsslinked tetrapeptide (A2pm->D-ala)) (middle of chain) → Three disacharide linked murein units (tetrapeptide crosslinked tetrapeptide (A2pm->D-ala), one uncrosslinked tetrapaptide) (middle of chain)  (periplasm)
   Genes: OKBOCJPD_00531 or OKBOCJPD_01357 or OKBOCJPD_01558 or OKBOCJPD_03340 or OKBOCJPD_01510 or OKBOCJPD_02037 or OKBOCJPD_01834

505. Murein lytic transglycosylase (murein4px4p4p) (periplasm) (__Ecoli_panGEMs__MLTGY4pp)
   Three disacharide linked murein units (tetrapeptide crosslinked tetrapeptide (A2pm->D-ala), one uncrosslinked tetrapaptide) (middle of chain) → N-Acetyl-D-glucosamine(anhydrous)N-Acetylmuramyl-tetrapeptide + Two disacharide linked murein units, tetrapeptide corsslinked tetrapeptide (A2pm->D-ala) (middle of chain)  (periplasm)
   Genes: OKBOCJPD_03726 or OKBOCJPD_00871 or OKBOCJPD_00991 or OKBOCJPD_02571 or OKBOCJPD_00732 or OKBOCJPD_01123 or OKBOCJPD_03514 or OKBOCJPD_02644

506. Murein crosslinking transpeptidase 1B:(A2pm->A2pm) (periplasm) (__Ecoli_panGEMs__MCTP1Bpp)
   Two linked disacharide pentapeptide murein units (uncrosslinked, middle of chain) → D-alanyl-D-alanine zwitterion + Two disacharide linked murein units, pentapeptide corsslinked tripeptide (A2pm->A2pm) (middle of chain)  (periplasm)
   Genes: OKBOCJPD_02013 or OKBOCJPD_02810

507. Murein L,D-carboxypeptidase (murein5px3p) (periplasm) (__Ecoli_panGEMs__MLDCP3App)
   H2O + Two disacharide linked murein units, pentapeptide corsslinked tripeptide (A2pm->A2pm) (middle of chain) → D-alanyl-D-alanine zwitterion + Two disacharide linked murein units, tripeptide crosslinked tripeptide (A2pm->A2pm) (middle of chain)  (periplasm)
   Genes: OKBOCJPD_02810 or OKBOCJPD_01707 or OKBOCJPD_02628 or OKBOCJPD_02013 or OKBOCJPD_02920

508. Murein L,D-endopeptidase (murein3px3p) (periplasm) (__Ecoli_panGEMs__MLDEP1pp)
   H2O + Two disacharide linked murein units, tripeptide crosslinked tripeptide (A2pm->A2pm) (middle of chain) → Two linked disacharide tripeptide murein units (uncrosslinked, middle of chain)  (periplasm)
   Genes: OKBOCJPD_01357

509. Murein L,D-endopeptidase (murein5px3p) (periplasm) (__Ecoli_panGEMs__MLDEP2pp)
   H2O + Two disacharide linked murein units, pentapeptide corsslinked tripeptide (A2pm->A2pm) (middle of chain) → Two linked disacharide pentapeptide and tripeptide murein units (uncrosslinked, middle of chain)  (periplasm)
   Genes: OKBOCJPD_01357

510. Murein D,D-carboxypeptidase (murein5p3p) (periplasm) (__Ecoli_panGEMs__MDDCP5pp)
   H2O + Two linked disacharide pentapeptide and tripeptide murein units (uncrosslinked, middle of chain) → D-alanine + Two linked disacharide tetrapeptide and tripeptide murein units (uncrosslinked, middle of chain)  (periplasm)
   Genes: OKBOCJPD_03100 or OKBOCJPD_00531 or OKBOCJPD_02898 or OKBOCJPD_01673 or OKBOCJPD_01246 or OKBOCJPD_03340

511. DsbC:glutathione thiotransferase (__Ecoli_panGEMs__DSBCGT)
   Protein disulfide isomerase II (oxidized) + 2 glutathionate(1-) → Protein disulfide isomerase II (reduced) + glutathione disulfide(2-)  (periplasm)
   Genes: OKBOCJPD_00798

512. DsbG:glutathione thiotransferase (__Ecoli_panGEMs__DSBGGT)
   Periplasmic disulfide isomerase/thiol-disulphide oxidase (oxidized) + 2 glutathionate(1-) → Periplasmic disulfide isomerase/thiol-disulphide oxidase (reduced) + glutathione disulfide(2-)  (periplasm)
   Genes: OKBOCJPD_03129

513. Phospholipase A2 (phosphatidylethanolamine, n-C14:1) (periplasm) (__Ecoli_panGEMs__PLIPA2E141pp)
   H2O + Phosphatidylethanolamine (ditetradec-7-enoyl, n-C14:1) → 1-Acyl-sn-glycero-3-phosphoethanolamine (n-C14:1) + hydron + myristoleate  (periplasm)
   Genes: OKBOCJPD_04308

514. Lysophospholipase L1 (2-acylglycerophosphoethanolamine, n-C14:1) (periplasm) (__Ecoli_panGEMs__LPLIPAL1E141pp)
   1-Acyl-sn-glycero-3-phosphoethanolamine (n-C14:1) + H2O → glycerophosphatidylethanolamine + hydron + myristoleate  (periplasm)
   Genes: OKBOCJPD_03222

515. Phospholipase A2 (phosphatidylethanolamine, n-C18:1) (periplasm) (__Ecoli_panGEMs__PLIPA2E181pp)
   H2O + Phosphatidylethanolamine (dioctadec-11-enoyl, n-C18:1) → 1-Acyl-sn-glycero-3-phosphoethanolamine (n-C18:1) + hydron + oleate  (periplasm)
   Genes: OKBOCJPD_04308

516. Lysophospholipase L1 (2-acylglycerophosphoethanolamine, n-C18:1) (periplasm) (__Ecoli_panGEMs__LPLIPAL1E181pp)
   1-Acyl-sn-glycero-3-phosphoethanolamine (n-C18:1) + H2O → glycerophosphatidylethanolamine + hydron + oleate  (periplasm)
   Genes: OKBOCJPD_03222

517. Phospholipase A2 (phosphatidylethanolamine, n-C14:0) (periplasm) (__Ecoli_panGEMs__PLIPA2E140pp)
   H2O + Phosphatidylethanolamine (ditetradecanoyl, n-C14:0) → 1-myristoyl-sn-glycero-3-phosphoethanolamine zwitterion + hydron + tetradecanoate  (periplasm)
   Genes: OKBOCJPD_04308

518. Murein D,D-carboxypeptidase (murein5p5p) (periplasm) (__Ecoli_panGEMs__MDDCP3pp)
   H2O + Two linked disacharide pentapeptide murein units (uncrosslinked, middle of chain) → D-alanine + Two linked disacharide pentapeptide and tetrapeptide murein units (uncrosslinked, middle of chain)  (periplasm)
   Genes: OKBOCJPD_03100 or OKBOCJPD_00531 or OKBOCJPD_02898 or OKBOCJPD_01673 or OKBOCJPD_01246 or OKBOCJPD_03340

519. N-Acetyl-D-glucosamine(anhydrous)N-Acetylmuramyl-tetrapeptide beta -1,4-N-acetylglucosaminidase (__Ecoli_panGEMs__AGM4PH)
   N-Acetyl-D-glucosamine(anhydrous)N-Acetylmuramyl-tetrapeptide + H2O → N-acetyl-D-glucosamine + 1,6-anhydrous-N-Acetylmuramyl-tetrapeptide  (cytosol)
   Genes: OKBOCJPD_02634

520. Anhydrous-N-Acetylmuramyl-tetrapeptide L,D-carboxypeptidase (__Ecoli_panGEMs__AM4PCP)
   1,6-anhydrous-N-Acetylmuramyl-tetrapeptide + H2O → D-alanine + 1,6-anhydrous-N-Acetylmuramyl-tripeptide  (cytosol)
   Genes: OKBOCJPD_02572

521. Anhydrous-N-Acetylmuramyl-tetrapeptide amidase (__Ecoli_panGEMs__AM4PA)
   1,6-anhydrous-N-Acetylmuramyl-tetrapeptide + H2O → L-alanine-D-glutamate-meso-2,6-diaminoheptanedioate-D-alanine + 1,6-anhydro-N-acetyl-beta-muramate  (cytosol)
   Genes: OKBOCJPD_03611

522. Murein L,D-carboxypeptidase (murein5p5p) (periplasm) (__Ecoli_panGEMs__MLDCP2App)
   H2O + Two linked disacharide pentapeptide murein units (uncrosslinked, middle of chain) → D-alanyl-D-alanine zwitterion + Two linked disacharide pentapeptide and tripeptide murein units (uncrosslinked, middle of chain)  (periplasm)
   Genes: OKBOCJPD_02628 or OKBOCJPD_02013 or OKBOCJPD_02920 or OKBOCJPD_02810 or OKBOCJPD_01707

523. Phosphatidylglycerol phosphate phosphatase (periplasm, n-C14:0) (__Ecoli_panGEMs__PGPP120pp)
   H2O + Phosphatidylglycerophosphate (didodecanoyl, n-C12:0) → Phosphatidylglycerol (didodecanoyl, n-C12:0) + phosphate  (periplasm)
   Genes: OKBOCJPD_03299 or OKBOCJPD_02452

524. Phosphatidylglycerol phosphate phosphatase (periplasm, n-C18:1) (__Ecoli_panGEMs__PGPP181pp)
   H2O + Phosphatidylglycerophosphate (dioctadec-11-enoyl, n-C18:1) → Phosphatidylglycerol (dioctadec-11-enoyl, n-C18:1) + phosphate  (periplasm)
   Genes: OKBOCJPD_03299 or OKBOCJPD_02452

525. Lysophospholipase L2 (2-acylglycerophosphoglycerol, n-C14:0) (__Ecoli_panGEMs__LPLIPAL2G140)
   2-Acyl-sn-glycero-3-phosphoglycerol (n-C14:0) + H2O → sn-glycero-3-phosphoglycerol(1-) + hydron + tetradecanoate  (cytosol)
   Genes: OKBOCJPD_04304

526. Lysophospholipase L2 (2-acylglycerophosphoglycerol, n-C16:0) (__Ecoli_panGEMs__LPLIPAL2G160)
   2-Acyl-sn-glycero-3-phosphoglycerol (n-C16:0) + H2O → sn-glycero-3-phosphoglycerol(1-) + hydron + hexadecanoate  (cytosol)
   Genes: OKBOCJPD_04304

527. Lysophospholipase L2 (2-acylglycerophosphoglycerol, n-C12:0) (__Ecoli_panGEMs__LPLIPAL2G120)
   2-Acyl-sn-glycero-3-phosphoglycerol (n-C12:0) + H2O → dodecanoate + sn-glycero-3-phosphoglycerol(1-) + hydron  (cytosol)
   Genes: OKBOCJPD_04304

528. Phosphoethanolamine transferase (c-C16:1) (__Ecoli_panGEMs__PETNT161pp)
   (Kdo)2-lipid A(6-) (E. coli) + Phosphatidylethanolamine (dihexadec-9enoyl, n-C16:1) → 1,2-di-palmitoleoyl-2-sn-glycerol + Phosphoethanolamine KDO(2)-lipid (A)  (periplasm)
   Genes: OKBOCJPD_00166

529. Phosphatidylserine syntase (n-C16:0) (__Ecoli_panGEMs__PSSA160)
   CDP-dipalmitoyl-sn-glycerol(2-) + L-serine → cytidine 5'-monophosphate(2-) + hydron + Phosphatidylserine (dihexadecanoyl, n-C16:0)  (cytosol)
   Genes: OKBOCJPD_01096

530. Phosphatidylglycerol phosphate phosphatase (periplasm, n-C16:1) (__Ecoli_panGEMs__PGPP161pp)
   H2O + Phosphatidylglycerophosphate (dihexadec-9-enoyl, n-C16:1) → Phosphatidylglycerol (dihexadec-9-enoyl, n-C16:1) + phosphate  (periplasm)
   Genes: OKBOCJPD_03299 or OKBOCJPD_02452

531. Phospholipase A1 (phosphatidylethanolamine, n-C14:1) (periplasm) (__Ecoli_panGEMs__PLIPA1E141pp)
   H2O + Phosphatidylethanolamine (ditetradec-7-enoyl, n-C14:1) → 2-Acyl-sn-glycero-3-phosphoethanolamine (n-C14:1) + hydron + myristoleate  (periplasm)
   Genes: OKBOCJPD_04308

532. Lysophospholipase L2 (2-acylglycerophosphoethanolamine, n-C12:0) (__Ecoli_panGEMs__LPLIPAL2E120)
   2-Acyl-sn-glycero-3-phosphoethanolamine (n-C12:0) + H2O → dodecanoate + glycerophosphatidylethanolamine + hydron  (cytosol)
   Genes: OKBOCJPD_04304

533. Phospholipase A2 (phosphatidylethanolamine, n-C12:0) (periplasm) (__Ecoli_panGEMs__PLIPA2E120pp)
   H2O + Phosphatidylethanolamine (didodecanoyl, n-C12:0) → PE(12:0/0:0) + dodecanoate + hydron  (periplasm)
   Genes: OKBOCJPD_04308

534. Lysophospholipase L2 (2-acylglycerophosphotidate, n-C12:0) (__Ecoli_panGEMs__LPLIPAL2A120)
   2-dodecanoyl-sn-glycerol 3-phosphate + H2O → dodecanoate + sn-glycerol 3-phosphate(2-) + 2 hydron  (cytosol)
   Genes: OKBOCJPD_04304

535. Phospholipase A2 (phosphatidylethanolamine, n-C16:1) (periplasm) (__Ecoli_panGEMs__PLIPA2E161pp)
   H2O + Phosphatidylethanolamine (dihexadec-9enoyl, n-C16:1) → 1-Acyl-sn-glycero-3-phosphoethanolamine (n-C16:1) + hydron + palmitoleate  (periplasm)
   Genes: OKBOCJPD_04308

536. Lysophospholipase L1 (2-acylglycerophosphoethanolamine, n-C16:1) (periplasm) (__Ecoli_panGEMs__LPLIPAL1E161pp)
   1-Acyl-sn-glycero-3-phosphoethanolamine (n-C16:1) + H2O → glycerophosphatidylethanolamine + hydron + palmitoleate  (periplasm)
   Genes: OKBOCJPD_03222

537. Lysophospholipase L2 (2-acylglycerophosphotidate, n-C14:0) (__Ecoli_panGEMs__LPLIPAL2A140)
   2-tetradecanoyl-sn-glycerol 3-phosphate + H2O → sn-glycerol 3-phosphate(2-) + 2 hydron + tetradecanoate  (cytosol)
   Genes: OKBOCJPD_04304

538. Lysophospholipase L2 (2-acylglycerophosphotidate, n-C16:0) (__Ecoli_panGEMs__LPLIPAL2A160)
   2-hexadecanoyl-sn-glycerol 3-phosphate + H2O → sn-glycerol 3-phosphate(2-) + 2 hydron + hexadecanoate  (cytosol)
   Genes: OKBOCJPD_04304

539. Lysophospholipase L2 (2-acylglycerophosphotidate, n-C16:1) (__Ecoli_panGEMs__LPLIPAL2A161)
   2-hexadec-9-enoyl-sn-glycerol 3-phosphate + H2O → sn-glycerol 3-phosphate(2-) + 2 hydron + palmitoleate  (cytosol)
   Genes: OKBOCJPD_04304

540. Lysophospholipase L2 (2-acylglycerophosphotidate, n-C18:0) (__Ecoli_panGEMs__LPLIPAL2A180)
   2-octadecanoyl-sn-glycerol 3-phosphate + H2O → sn-glycerol 3-phosphate(2-) + 2 hydron + octadecanoate  (cytosol)
   Genes: OKBOCJPD_04304

541. Lysophospholipase L2 (2-acylglycerophosphotidate, n-C18:1) (__Ecoli_panGEMs__LPLIPAL2A181)
   2-octadec-11-enoyl-sn-glycerol 3-phosphate + H2O → sn-glycerol 3-phosphate(2-) + 2 hydron + oleate  (cytosol)
   Genes: OKBOCJPD_04304

542. Cyclic pyranopterin monophosphate synthase (__Ecoli_panGEMs__CPMPS)
   GTP(4-) + H2O → Cyclic pyranopterin monophosphate + diphosphate(3-)  (cytosol)
   Genes: OKBOCJPD_02956 and OKBOCJPD_02958

543. Lipoate-ATP adenylate transferase (__Ecoli_panGEMs__LIPATPT)
   ATP(4-) + (R)-lipoic acid → Lipoyl-AMP + diphosphate(3-)  (cytosol)
   Genes: OKBOCJPD_03732

544. Lipoyl-adenylate protein ligase (__Ecoli_panGEMs__LIPAMPL)
   Lipoyl-AMP → adenosine 5'-monophosphate(2-) + Lipoate (protein bound)  (cytosol)
   Genes: OKBOCJPD_03732

545. 1-O-Methyl-Beta-D-glucuronidase (__Ecoli_panGEMs__METGLCUR)
   H2O + 1-O-methyl-Beta-D-glucuronate → D-glucopyranuronate + methanol  (cytosol)
   Genes: OKBOCJPD_02076

546. Enterochelin Esterase (Fe containing) (__Ecoli_panGEMs__FEENTERES)
   Fe-enterobactin + H2O → 2-3-dihydroxybenzoylserine trimer-Fe-III  (cytosol)
   Genes: OKBOCJPD_03150

547. Fe(III)-(2,3-dihydroxybenzoylserine)3 reductase via NADPH (__Ecoli_panGEMs__FE3DHBZS3R)
   2 2-3-dihydroxybenzoylserine trimer-Fe-III + NADPH(4-) → 2 2-3-dihydroxybenzoylserine trimer + 2 iron(2+) + 3 hydron + NADP(3-)  (cytosol)
   Genes: OKBOCJPD_00647

548. tellurite methyltransferase (TEO2M)
   (S)-S-adenosyl-L-methionine + tellurite → S-adenosyl-L-homocysteine zwitterion + methanetelluronate(1-)  (cytosol)
   Genes: OKBOCJPD_02292

549. Phospho-AI-2 isomerase (__Ecoli_panGEMs__PAI2I)
   (2S)-2-hydroxy-3,4-diketopentyl phosphate(2-) → 3-hydroxy-5-phosphonooxypentane-2,4-dione  (cytosol)
   Genes: OKBOCJPD_02199

550. ?-D-xyloside xylohydrolase (__Ecoli_panGEMs__XYHDL)
   H2O + Isoprimeverose → D-glucopyranose + D-xylopyranose  (cytosol)
   Genes: OKBOCJPD_00055

551. Phosphoethanolamine transferase (c-C16:1) (__Ecoli_panGEMs__PETNT181pp)
   (Kdo)2-lipid A(6-) (E. coli) + Phosphatidylethanolamine (dioctadec-11-enoyl, n-C18:1) → 1,2-di-[(11Z)-octadecenoyl]glycerol + Phosphoethanolamine KDO(2)-lipid (A)  (periplasm)
   Genes: OKBOCJPD_00166

552. Acid phosphatase (FMN) (__Ecoli_panGEMs__ACP1p)
   FMN + H2O → phosphate + riboflavin  (periplasm)
   Genes: OKBOCJPD_03332

553. 2-hydroxycyclohepta-1,4,6-triene-1-carboxyl-CoA thioesterase (__Ecoli_panGEMs__2HPTCOAT)
   2-hydroxycyclohepta-1,4,6-triene-1-carboxyl-CoA + H2O → 2-hydroxycyclohepta-1,4,6-triene-1-carboxylate + coenzyme A(4-)  (cytosol)
   Genes: OKBOCJPD_02315

554. cyclic bis(3'->5')diguanylate 3'-guanylylhydrolase (__Ecoli_panGEMs__R08991)
   Ecoli_panGEMs__C16463 + H2O → pGpG(3-)  (cytosol)
   Genes: OKBOCJPD_01877 and OKBOCJPD_02906 and OKBOCJPD_01509 and OKBOCJPD_01282 and OKBOCJPD_00185 and OKBOCJPD_04060 and OKBOCJPD_03261 and OKBOCJPD_02598

555. S-adenosyl-L-methionine:tRNA 5-(aminomethyl)-2-thiouridylate N-methyltransferase (__Ecoli_panGEMs__R00601)
   Ecoli_panGEMs__C11478 + (S)-S-adenosyl-L-methionine → Ecoli_panGEMs__C04728 + S-adenosyl-L-homocysteine zwitterion  (cytosol)
   Genes: OKBOCJPD_01361

556. 6-carboxy-5,6,7,8-tetrahydropterin ammonia-lyase (__Ecoli_panGEMs__R10002)
   Ecoli_panGEMs__cph4 → 7-carboxylato-7-deazaguanine + Ecoli_panGEMs__nh4  (cytosol)
   Genes: OKBOCJPD_00907

557. acyl-CoA:L-glutamine N-acyltransferase (__Ecoli_panGEMs__R00577)
   Ecoli_panGEMs__acoa + L-glutamine → Ecoli_panGEMs__C02716 + coenzyme A(4-)  (cytosol)
   Genes: OKBOCJPD_00839

558. N4-acetylcytidine amidohydrolase (__Ecoli_panGEMs__R12635)
   Ecoli_panGEMs__C22293 + H2O → acetate + cytidine  (cytosol)
   Genes: OKBOCJPD_00791

559. peptidylproline cis-trans-isomerase (__Ecoli_panGEMs__R04273)
   Ecoli_panGEMs__C03798 → Ecoli_panGEMs__C03633  (cytosol)
   Genes: OKBOCJPD_00368 and OKBOCJPD_00351 and OKBOCJPD_04354 and OKBOCJPD_03904 and OKBOCJPD_03689 and OKBOCJPD_03189

560. ferrocytochrome-c:hydrogen-peroxide oxidoreductase (__Ecoli_panGEMs__CCP)
   2 Ecoli_panGEMs__focytcc553 + Ecoli_panGEMs__h2o2 → 2 Ecoli_panGEMs__ficytc + 2 H2O  (cytosol)
   Genes: OKBOCJPD_00196

561. [Wnt]-O-(9Z)-hexadec-9-enoyl-L-serine acylhydrolase (__Ecoli_panGEMs__R11202)
   Ecoli_panGEMs__C21171 + H2O → Ecoli_panGEMs__C08362 + Ecoli_panGEMs__C21172  (cytosol)
   Genes: OKBOCJPD_03928 and OKBOCJPD_03055

562. dolichyl beta-D-glucosyl-phosphate:alpha-D-Glc-(1->3)-alpha-D-Glc-(1->3)-alpha-D-Man-(1->2)-alpha-D-Man-(1->2)-alpha-D-Man-(1->3)-[alpha-D-Man-(1->2)-alpha-D-Man-(1->3)-[alpha-D-Man-(1->2)-alpha-D-Man-(1->6)]-alpha-D-Man-(1->6)]-beta-D-Man-(1->4)-beta-D-GlcNAc-(1->4)-alpha-D-GlcNAc-diphosphodolichol alpha-1,2-glucosyltransferase (configuration-retaining) (__Ecoli_panGEMs__R06264)
   Ecoli_panGEMs__G10599 + Ecoli_panGEMs__G10618 → Ecoli_panGEMs__G00008 + Ecoli_panGEMs__G10622  (cytosol)
   Genes: OKBOCJPD_03351

563. CDP-diacylglycerol:phosphatidylglycerol diacylglycerolphosphotransferase (CMP-forming) (__Ecoli_panGEMs__R02030)
   Ecoli_panGEMs__cdpdag_cho + Ecoli_panGEMs__pglyc_cho → Ecoli_panGEMs__clpn_cho + cytidine 5'-monophosphate(2-)  (cytosol)
   Genes: OKBOCJPD_02695

564. glutathione gamma-glutamyl cyclotransferase (5-oxo-L-proline producing) (__Ecoli_panGEMs__GGCLUT2)
   glutathionate(1-) → Ecoli_panGEMs__5oxpro + L-cysteinylglycine zwitterion  (cytosol)
   Genes: OKBOCJPD_02541

565. 2-O-(alpha-D-mannosyl)-3-phosphoglycerate phosphohydrolase (__Ecoli_panGEMs__R05790)
   Ecoli_panGEMs__C11516 + H2O → Ecoli_panGEMs__manglyc + phosphate  (cytosol)
   Genes: OKBOCJPD_01744

566. Ferrichrome Fe(III)-loading reaction (spontaneous) (__Ecoli_panGEMs__FECRMexs)
   iron(3+) + Ferrichrome minus Fe(III) → Ferrichrome  (extracellular space)
   Genes: none (spontaneous)

567. Aerobactin Fe-loading reaction (spontaneous) (__Ecoli_panGEMs__ARBTNexs)
   aerobactinate(3-) + iron(3+) → Aerobactin  (extracellular space)
   Genes: none (spontaneous)

568. Ferroxamine Fe3-loading reaction (spontaneous) (__Ecoli_panGEMs__FEOXAMexs)
   iron(3+) + Ferroxamine minus Fe(3) → Generic ferrioxamine-Fe-III  (extracellular space)
   Genes: none (spontaneous)

569. Enterobactin Fe(III) binding (spontaneous) (__Ecoli_panGEMs__FEENTERexs)
   enterobactin + iron(3+) → Fe-enterobactin  (extracellular space)
   Genes: none (spontaneous)

570. Fe(III) hydroxamate Fe-loading reaction (spontaneaous) (__Ecoli_panGEMs__FE3HOXexs)
   iron(3+) + Fe(III)hydoxamate, unloaded → Fe(III)hydroxamate  (extracellular space)
   Genes: none (spontaneous)

571. Coprogen Fe-loading reaction (spontaneaous) (__Ecoli_panGEMs__CPGNexs)
   Coprogen unloaded (no Fe(III)) + iron(3+) → Coprogen  (extracellular space)
   Genes: none (spontaneous)

572. Dicitrate Fe(III) binding (spontaneous) (__Ecoli_panGEMs__FE3DCITexs)
   2 citrate(3-) + iron(3+) → Fe(III)dicitrate  (extracellular space)
   Genes: none (spontaneous)

573. O16 antigen polymerase (periplasm) (__Ecoli_panGEMs__O16AP1pp)
   2 O16 antigen undecaprenyl diphosphate → hydron + (O16 antigen)x2 undecaprenyl diphosphate + ditrans,polycis-undecaprenyl diphosphate(3-)  (periplasm)
   Genes: GAP

574. O16 antigen polymerase (periplasm) (__Ecoli_panGEMs__O16AP2pp)
   (O16 antigen)x2 undecaprenyl diphosphate + O16 antigen undecaprenyl diphosphate → hydron + (O16 antigen)x3 undecaprenyl diphosphate + ditrans,polycis-undecaprenyl diphosphate(3-)  (periplasm)
   Genes: GAP

575. O16 antigen polymerase (periplasm) (__Ecoli_panGEMs__O16AP3pp)
   (O16 antigen)x3 undecaprenyl diphosphate + O16 antigen undecaprenyl diphosphate → hydron + (O16 antigen)x4 undecaprenyl diphosphate + ditrans,polycis-undecaprenyl diphosphate(3-)  (periplasm)
   Genes: GAP

576. O16 anitgen (x4) ligase (periplasm) (__Ecoli_panGEMs__O16A4Lpp)
   Core oligosaccharide lipid A + (O16 antigen)x4 undecaprenyl diphosphate → hydron + (O16 antigen)x4 core oligosaccharide lipid A + ditrans,polycis-undecaprenyl diphosphate(3-)  (periplasm)
   Genes: GAP

577. aconitase (half-reaction A, Citrate hydro-lyase) (ACONTa_1)
   citrate(3-) ⇌ cis-aconitate(3-) + H2O  (cytosol)
   Genes: OKBOCJPD_03603 or OKBOCJPD_02454

578. Fe-enterobactin reduction via nadph (__Ecoli_panGEMs__FEENTERR4)
   2 Fe-enterobactin + NADPH(4-) → 2 enterobactin + 2 iron(2+) + hydron + NADP(3-)  (cytosol)
   Genes: OKBOCJPD_00647

579. Ferric-dicitrate reductase via nadph (__Ecoli_panGEMs__FE3DCITR5)
   2 Fe(III)dicitrate + NADPH(4-) → 4 citrate(3-) + 2 iron(2+) + hydron + NADP(3-)  (cytosol)
   Genes: OKBOCJPD_00647